Pathway: Citrate cycle (TCA cycle) - Salinibacter ruber M8
KEGG pathway srm00020
Organism: Salinibacter ruber M8 (Prokaryotes > Bacteria > Rhodothermota > Salinibacter)
Genes are placed on KEGG's reference pathway by orthology. The organism may not use every step.
Class: Metabolism > Carbohydrate metabolism

The citrate cycle (TCA cycle, Krebs cycle) is an important aerobic pathway for the final steps of the oxidation of carbohydrates and fatty acids. The cycle starts with acetyl-CoA, the activated form of acetate, derived from glycolysis and pyruvate oxidation for carbohydrates and from beta oxidation of fatty acids. The two-carbon acetyl group in acetyl-CoA is transferred to the four-carbon compound of oxaloacetate to form the six-carbon compound of citrate. In a series of reactions two carbons in citrate are oxidized to CO2 and the reaction pathway supplies NADH for use in the oxidative phosphorylation and other metabolic processes. The pathway also supplies important precursor metabolites including 2-oxoglutarate. At the end of the cycle the remaining four-carbon part is transformed back to oxaloacetate. According to the genome sequence data, many organisms seem to lack genes for the full cycle, but contain genes for specific segments.

Citrate cycle, first carbon oxidation, oxaloacetate => 2-oxoglutarate (module M00010, complete in this genome)
1. Oxaloacetate + Acetyl-CoA <=> Citrate. Citrate + CoA <=> Acetyl-CoA + H2O + Oxaloacetate (R00351, EC 2.3.3.5). Catalysed by 2-methylcitrate synthase: gltA (SRM_00569).
2. Citrate <=> Isocitrate. Citrate <=> cis-Aconitate + H2O (R01325, EC 4.2.1.3). Catalysed by aconitate hydratase A / 2-methylisocitrate dehydratase: citB (SRM_01670), acnA (SRM_02074). Then: Isocitrate <=> cis-Aconitate + H2O (R01900, EC 4.2.1.3). Catalysed by aconitate hydratase A / 2-methylisocitrate dehydratase: citB, acnA. Alternatively: Citrate <=> Isocitrate (R01324, EC 4.2.1.3). Catalysed by aconitate hydratase A / 2-methylisocitrate dehydratase: citB, acnA.
3. Isocitrate => 2-Oxoglutarate. Isocitrate + NADP+ <=> Oxalosuccinate + NADPH + H+ (R01899, EC 1.1.1.42). Catalysed by isocitrate dehydrogenase: icd (SRM_02189). Then: Oxalosuccinate <=> 2-Oxoglutarate + CO2 (R00268, EC 1.1.1.42). Catalysed by isocitrate dehydrogenase: icd. Alternatively: Isocitrate + NADP+ <=> 2-Oxoglutarate + CO2 + NADPH + H+ (R00267, EC 1.1.1.42). Catalysed by isocitrate dehydrogenase: icd. Alternatively: Isocitrate + NAD+ <=> 2-Oxoglutarate + CO2 + NADH + H+ (R00709, EC 1.1.1.41). Catalysed by isocitrate dehydrogenase (NAD+): icd (SRM_01881).

Pyruvate oxidation, pyruvate => acetyl-CoA (module M00307, complete in this genome)
1. Pyruvate + Thiamin diphosphate => 2-(alpha-Hydroxyethyl)thiamine diphosphate. Pyruvate + Thiamin diphosphate <=> 2-(alpha-Hydroxyethyl)thiamine diphosphate + CO2 (R00014, EC 1.2.4.1). Catalysed by pyruvate dehydrogenase E1 component subunit alpha: pdhA (SRM_02187); pyruvate dehydrogenase E1 component subunit beta: pdhB (SRM_02186).
2. 2-(alpha-Hydroxyethyl)thiamine diphosphate + Enzyme N6-(lipoyl)lysine <=> [Dihydrolipoyllysine-residue acetyltransferase] S-acetyldihydrolipoyllysine + Thiamin diphosphate (R03270, EC 1.2.4.1). Catalysed by pyruvate dehydrogenase E1 component subunit alpha: pdhA; pyruvate dehydrogenase E1 component subunit beta: pdhB.
3. [Dihydrolipoyllysine-residue acetyltransferase] S-acetyldihydrolipoyllysine <=> Acetyl-CoA + Enzyme N6-(dihydrolipoyl)lysine. Acetyl-CoA + Enzyme N6-(dihydrolipoyl)lysine <=> CoA + [Dihydrolipoyllysine-residue acetyltransferase] S-acetyldihydrolipoyllysine (R02569, EC 2.3.1.12). Catalysed by pyruvate dehydrogenase E2 component (dihydrolipoyllysine-residue acetyltransferase): sucB (SRM_00990), pdhC (SRM_02185).
* Alternative to steps 1-3: Pyruvate => Acetyl-CoA. Pyruvate + CoA + NAD+ <=> Acetyl-CoA + CO2 + NADH + H+ (R00209, EC 1.2.1.104). Catalysed by pyruvate dehydrogenase E1 component subunit alpha: pdhA; pyruvate dehydrogenase E1 component subunit beta: pdhB; dihydrolipoyl dehydrogenase: pdhD (SRM_01803); pyruvate dehydrogenase E2 component (dihydrolipoyllysine-residue acetyltransferase): sucB, pdhC. Alternatively: 2 Reduced ferredoxin + Acetyl-CoA + CO2 + 2 H+ <=> 2 Oxidized ferredoxin + Pyruvate + CoA (R01196, EC 1.2.7.11). Catalysed by 2-oxoglutarate/2-oxoacid ferredoxin oxidoreductase subunit alpha: korA (SRM_00501); 2-oxoglutarate/2-oxoacid ferredoxin oxidoreductase subunit beta: porB (SRM_00502).
4. Enzyme N6-(dihydrolipoyl)lysine <=> Enzyme N6-(lipoyl)lysine. Enzyme N6-(dihydrolipoyl)lysine + NAD+ <=> Enzyme N6-(lipoyl)lysine + NADH + H+ (R07618, EC 1.8.1.4). Catalysed by dihydrolipoyl dehydrogenase: pdhD.

Citrate cycle (TCA cycle, Krebs cycle) (module M00009, partly present)
1. Acetyl-CoA + Oxaloacetate <=> Citrate. Reaction R00351 (gltA), as in step 1 of module M00010.
2. Citrate <=> Isocitrate. Reaction R01325 (citB, acnA), as in step 2 of module M00010. Then: Reaction R01900 (citB, acnA), as in step 2 of module M00010. Alternatively: Reaction R01324 (citB, acnA), as in step 2 of module M00010.
3. Isocitrate => 2-Oxoglutarate. Reaction R01899 (icd), as in step 3 of module M00010. Then: Reaction R00268 (icd), as in step 3 of module M00010. Alternatively: Reaction R00267 (icd), as in step 3 of module M00010. Alternatively: Reaction R00709 (icd), as in step 3 of module M00010.
4. 2-Oxoglutarate + Enzyme N6-(lipoyl)lysine => [Dihydrolipoyllysine-residue succinyltransferase] S-succinyldihydrolipoyllysine. 2-Oxoglutarate + Thiamin diphosphate <=> 3-Carboxy-1-hydroxypropyl-ThPP + CO2 (R00621, EC 1.2.4.2). Catalysed by multifunctional 2-oxoglutarate metabolism enzyme: odhA (SRM_01356). Then: 3-Carboxy-1-hydroxypropyl-ThPP + Enzyme N6-(lipoyl)lysine <=> [Dihydrolipoyllysine-residue succinyltransferase] S-succinyldihydrolipoyllysine + Thiamin diphosphate (R03316, EC 1.2.4.2). Catalysed by multifunctional 2-oxoglutarate metabolism enzyme: odhA. Alternatively: 2-Oxoglutarate + Enzyme N6-(lipoyl)lysine <=> [Dihydrolipoyllysine-residue succinyltransferase] S-succinyldihydrolipoyllysine + CO2 (R01700, EC 1.2.4.2). Catalysed by multifunctional 2-oxoglutarate metabolism enzyme: odhA.
5. [Dihydrolipoyllysine-residue succinyltransferase] S-succinyldihydrolipoyllysine <=> Succinyl-CoA + Enzyme N6-(dihydrolipoyl)lysine. Succinyl-CoA + Enzyme N6-(dihydrolipoyl)lysine <=> CoA + [Dihydrolipoyllysine-residue succinyltransferase] S-succinyldihydrolipoyllysine (R02570, EC 2.3.1.61). Catalysed by multifunctional 2-oxoglutarate metabolism enzyme: odhA.
6. Enzyme N6-(dihydrolipoyl)lysine <=> Enzyme N6-(lipoyl)lysine. Reaction R07618 (pdhD), as in step 4 of module M00307.
* Alternative to steps 4-5: 2-Oxoglutarate <=> Succinyl-CoA. 2 Reduced ferredoxin + Succinyl-CoA + CO2 + 2 H+ <=> 2 Oxidized ferredoxin + 2-Oxoglutarate + CoA (R01197, EC 1.2.7.11, 1.2.7.3). Catalysed by 2-oxoglutarate/2-oxoacid ferredoxin oxidoreductase subunit alpha: korA; 2-oxoglutarate/2-oxoacid ferredoxin oxidoreductase subunit beta: porB.
7. Succinyl-CoA <=> Succinate. ATP + Succinate + CoA <=> ADP + Orthophosphate + Succinyl-CoA (R00405, EC 6.2.1.5). Catalysed by succinyl-CoA synthetase alpha subunit: sucD (SRM_00846); succinyl-CoA synthetase beta subunit: sucC (SRM_01302).
8. Succinate <=> Fumarate. Quinone + Succinate <=> Hydroquinone + Fumarate (R02164, EC 1.3.5.1). Catalysed by succinate dehydrogenase flavoprotein subunit: sdhA (SRM_00566), sdhA (SRM_02664); succinate dehydrogenase iron-sulfur subunit: sdhB (SRM_00565); succinate dehydrogenase cytochrome b subunit: sdhD (SRM_00568); succinate dehydrogenase membrane anchor subunit: sdhA (SRM_00567).
9. Fumarate <=> (S)-Malate. Reaction R01082. No gene is listed for this step.
10. (S)-Malate <=> Oxaloacetate. (S)-Malate + NAD+ <=> Oxaloacetate + NADH + H+ (R00342, EC 1.1.1.37). Catalysed by malate dehydrogenase: mdh (SRM_01768).

Further reactions
* Oxaloacetate => Phosphoenolpyruvate. ATP + Oxaloacetate <=> ADP + Phosphoenolpyruvate + CO2 (R00341, EC 4.1.1.49). Catalysed by phosphoenolpyruvate carboxykinase (ATP): pckA (SRM_02044), pckA (SRM_02593).

Modules complete in this genome
* Citrate cycle, first carbon oxidation, oxaloacetate => 2-oxoglutarate (M00010)
* Gluconeogenesis, oxaloacetate => fructose-6P (M00003)
* Pyruvate oxidation, pyruvate => acetyl-CoA (M00307)
